One subsystem of KBase model GCF_001483865.1, a genome-scale metabolic model of Roseateles depolymerans: 7 reactions and 11 genes.
The model file names no subsystems; reactions are grouped by the subsystem or pathway that their identifiers have in BiGG, VMH, KEGG or MetaCyc, so a group may be only a fragment of its pathway.

reaction | equation | compartment | EC | gene rule | PMID
dTTP:alpha-D-glucose-1-phosphate thymidylyltransferase | Glucose-1-phosphate + TTP <-> PPi + dTDPglucose | cytosol | 2.7.7.24 | RD2015_RS19265 and RD2015_RS22620 | -
dTDPglucose 4,6-hydro-lyase | dTDPglucose -> H2O + dTDP-4-oxo-6-deoxy-D-glucose | cytosol | 4.2.1.46 | RD2015_RS19255 and RD2015_RS19290 | -
dTDP-4-dehydro-6-deoxy-D-glucose 3,5-epimerase | dTDP-4-oxo-6-deoxy-D-glucose <-> dTDP-4-oxo-L-rhamnose | cytosol | 5.1.3.13 | RD2015_RS20160 and RD2015_RS19270 | -
dTDP-6-deoxy-L-mannose:NADP+ 4-oxidoreductase | NADP + dTDP-rhamnose <-> NADPH + H+ + dTDP-4-oxo-L-rhamnose | cytosol | 1.1.1.133 | RD2015_RS19260 | -
1D-myo-Inositol 3-phosphate phosphohydrolase | H2O + Inositol 3-phosphate -> Phosphate + L-Inositol | cytosol | 3.1.3.25 | RD2015_RS14085 | -
myo-Inositol:NAD+ 2-oxidoreductase | NAD + L-Inositol <-> NADH + H+ + 2-Inosose | cytosol | 1.1.1.18 | RD2015_RS00300 | -
ATP:D-glucose 6-phosphotransferase | ATP + D-Glucose <-> ADP + H+ + D-glucose-6-phosphate | cytosol | 2.7.1.1, 2.7.1.2 | RD2015_RS15590 and RD2015_RS18315 | -

Genes: RD2015_RS20160, RD2015_RS19270, RD2015_RS19255, RD2015_RS19290, RD2015_RS00300, RD2015_RS19265, RD2015_RS22620, RD2015_RS14085, RD2015_RS15590, RD2015_RS18315, RD2015_RS19260

Subsystem: Streptomycin biosynthesis